Cardiolipin Biosynthesis CL(18:1(9Z)/20:2(11Z,14Z)/16:1(9Z)/16:1(9Z)) (SMP0215171)

Organism: Homo sapiens
Category: Metabolic

Summary:
Cardiolipin (CL) is an important component of the inner mitochondrial membrane where it constitutes about 20% of the total lipid composition. It is essential for the optimal function of numerous enzymes that are involved in mitochondrial energy metabolism (Wikipedia). Cardiolipin biosynthesis occurs mainly in the mitochondria, but there also exists an alternative synthesis route for CDP-diacylglycerol that takes place in the endoplasmic reticulum. This second route may supplement this pathway. All membrane-localized enzymes are coloured dark green in the image. First, dihydroxyacetone phosphate (or glycerone phosphate) from glycolysis is used by the cytosolic enzyme glycerol-3-phosphate dehydrogenase [NAD(+)] to synthesize sn-glycerol 3-phosphate. Second, the mitochondrial outer membrane enzyme glycerol-3-phosphate acyltransferase esterifies an acyl-group to the sn-1 position of sn-glycerol 3-phosphate to form 1-acyl-sn-glycerol 3-phosphate (lysophosphatidic acid or LPA). Third, the enzyme 1-acyl-sn-glycerol-3-phosphate acyltransferase converts LPA into phosphatidic acid (PA or 1,2-diacyl-sn-glycerol 3-phosphate) by esterifying an acyl-group to the sn-2 position of the glycerol backbone. PA is then transferred to the inner mitochondrial membrane to continue cardiolipin synthesis. Fourth, magnesium-dependent phosphatidate cytidylyltransferase catalyzes the conversion of PA into CDP-diacylglycerol. Fifth, CDP-diacylglycerol--glycerol-3-phosphate 3-phosphatidyltransferase synthesizes phosphatidylglycerophosphate (PGP). Sixth, phosphatidylglycerophosphatase and protein-tyrosine phosphatase dephosphorylates PGP to form phosphatidylglycerol (PG). Last, cardiolipin synthase catalyzes the synthesis of cardiolipin by transferring a phosphatidyl group from a second CDP-diacylglycerol to PG. It requires a divalent metal cation cofactor.

Reactions among these elements:
1. Dihydroxyacetone phosphate + NADH => Glycerol 3-phosphate + NAD; enzyme: Glycerol-3-phosphate dehydrogenase [NAD(+)], cytoplasmic (GPD1)
2. Oleoyl-CoA + Glycerol 3-phosphate => Coenzyme A + LysoPA(18:1(9Z)/0:0); enzyme: Glycerol-3-phosphate acyltransferase (GPAM), glycerol-3-phosphate acyltransferase
3. LysoPA(18:1(9Z)/0:0) + Eicosadienoyl-CoA => Coenzyme A + PA(18:1(9Z)/20:2(11Z,14Z)); enzyme: 1-Acyl-sn-glycerol-3-phosphate acyltransferase epsilon

Proteins:
Glycerol-3-phosphate dehydrogenase [NAD(+)], cytoplasmic (GPD1, P21695); 1-Acyl-sn-glycerol-3-phosphate acyltransferase epsilon (AGPAT5, Q9NUQ2); Phosphatidate cytidylyltransferase 2 (CDS2, O95674); CDP-diacylglycerol--glycerol-3-phosphate 3-phosphatidyltransferase, mitochondrial (PGS1, Q32NB8); Phosphatidylglycerophosphatase and protein-tyrosine phosphatase 1 (PTPMT1, Q8WUK0); Cardiolipin synthase (CRLS1, Q9UJA2); Glycerol-3-phosphate acyltransferase

Genes in the diagram:
GPAM

Metabolites:
CDP-DG(16:1(9Z)/16:1(9Z)); Coenzyme A; Cytidine monophosphate; Cytidine triphosphate; Dihydroxyacetone phosphate; Eicosadienoyl-CoA; Glycerol 3-phosphate; Hydrogen Ion; LysoPA(18:1(9Z)/0:0); NAD; NADH; Oleoyl-CoA; PA(18:1(9Z)/20:2(11Z,14Z)); PG(16:0/16:0); Phosphate; Pyrophosphate; Water

References:
PMID 16678169, PMID 21173190, PMID 22409430, PMID 18238778, PMID 16460752, PMID 24549054, PMID 7772607, PMID 14702039, PMID 17974005